AGORA2 Enterococcus faecalis SF28073: Vitamin B2 metabolism
Organism: Enterococcus faecalis SF28073
5 reactions and 5 genes.

reaction | equation | compartment | EC | gene rule | PMID
FERO: Ferroxidase | 4 Fe2+ + 4 H+ + O2 → 4 Fe3+ + 2 H2O | cytosol | 1.16.3.1 | UCM_RS14425 | -
GTPDPK: GTP diphosphokinase | ATP + GTP → AMP + Guanosine 3-diphosphate 5-triphosphate + H+ | cytosol | 2.7.6.5 | UCM_RS08690 or UCM_RS11560 | -
NTD5_a: 5-Nucleotidase (dTMP) | H2O + NMN → phosphate + N-Ribosylnicotinamide | cytosol | 3.1.3.35, 3.1.3.5, 3.1.3.89 | UCM_RS15155 | -
RBFK: Riboflavin Kinase | ATP + Riboflavin → ADP + FMN + H+ | cytosol | 2.7.1.26 | 1158624.3.1082_17_19.peg | -
FMNAT: FMN Adenylyltransferase | ATP + FMN + H+ → FAD + Diphosphate | cytosol | 2.7.7.2 | 1158624.3.1082_17_19.peg | -